Cardiolipin Biosynthesis CL(22:5(7Z,10Z,13Z,16Z,19Z)/18:0/22:5(7Z,10Z,13Z,16Z,19Z)/18:0) (SMP0072485, PW073501)

Organism: Mus musculus
Category: Metabolite Pathway / Metabolic
Propagated by homology from SMP0030067

Summary:
Cardiolipin (CL) is an important component of the inner mitochondrial membrane where it constitutes about 20% of the total lipid composition. It is essential for the optimal function of numerous enzymes that are involved in mitochondrial energy metabolism (Wikipedia). Cardiolipin biosynthesis occurs mainly in the mitochondria, but there also exists an alternative synthesis route for CDP-diacylglycerol that takes place in the endoplasmic reticulum. This second route may supplement this pathway. All membrane-localized enzymes are coloured dark green in the image. First, dihydroxyacetone phosphate (or glycerone phosphate) from glycolysis is used by the cytosolic enzyme glycerol-3-phosphate dehydrogenase [NAD(+)] to synthesize sn-glycerol 3-phosphate. Second, the mitochondrial outer membrane enzyme glycerol-3-phosphate acyltransferase esterifies an acyl-group to the sn-1 position of sn-glycerol 3-phosphate to form 1-acyl-sn-glycerol 3-phosphate (lysophosphatidic acid or LPA). Third, the enzyme 1-acyl-sn-glycerol-3-phosphate acyltransferase converts LPA into phosphatidic acid (PA or 1,2-diacyl-sn-glycerol 3-phosphate) by esterifying an acyl-group to the sn-2 position of the glycerol backbone. PA is then transferred to the inner mitochondrial membrane to continue cardiolipin synthesis. Fourth, magnesium-dependent phosphatidate cytidylyltransferase catalyzes the conversion of PA into CDP-diacylglycerol. Fifth, CDP-diacylglycerol--glycerol-3-phosphate 3-phosphatidyltransferase synthesizes phosphatidylglycerophosphate (PGP). Sixth, phosphatidylglycerophosphatase and protein-tyrosine phosphatase dephosphorylates PGP to form phosphatidylglycerol (PG). Last, cardiolipin synthase catalyzes the synthesis of cardiolipin by transferring a phosphatidyl group from a second CDP-diacylglycerol to PG. It requires a divalent metal cation cofactor.

Steps:
1. NADH + Dihydroxyacetone phosphate + Hydrogen Ion => NAD + Glycerol 3-phosphate; catalyst: Glycerol-3-phosphate dehydrogenase [NAD(+)], cytoplasmic (Gpd1)
2. Clupanodonoyl-CoA + Glycerol 3-phosphate => Coenzyme A + LPA(22:5(7Z,10Z,13Z,16Z,19Z)/0:0); catalyst: Glycerol-3-phosphate acyltransferase 1, mitochondrial (Gpam)
3. Stearoyl-CoA + LPA(22:5(7Z,10Z,13Z,16Z,19Z)/0:0) => Coenzyme A + PA(22:5(7Z,10Z,13Z,16Z,19Z)/18:0); catalyst: 1-acyl-sn-glycerol-3-phosphate acyltransferase epsilon (Agpat5)
4. Transport: PA(22:5(7Z,10Z,13Z,16Z,19Z)/18:0) [Mitochondrial Outer Membrane] => PA(22:5(7Z,10Z,13Z,16Z,19Z)/18:0) [Mitochondrial Inner Membrane]
5. Cytidine triphosphate + PA(22:5(7Z,10Z,13Z,16Z,19Z)/18:0) => CDP-DG(22:5(7Z,10Z,13Z,16Z,19Z)/18:0) + Pyrophosphate; catalyst: Phosphatidate cytidylyltransferase 2 (Cds2); EC 2.7.7.41
6. CDP-DG(22:5(7Z,10Z,13Z,16Z,19Z)/18:0) + Glycerol 3-phosphate => PGP(22:5(7Z,10Z,13Z,16Z,19Z)/18:0) + Cytidine monophosphate; catalyst: CDP-diacylglycerol--glycerol-3-phosphate 3-phosphatidyltransferase, mitochondrial (Pgs1); EC 2.7.8.5
7. PGP(22:5(7Z,10Z,13Z,16Z,19Z)/18:0) + Water => PG(22:5(7Z,10Z,13Z,16Z,19Z)/18:0) + Phosphate; catalyst: Phosphatidylglycerophosphatase and protein-tyrosine phosphatase 1 (Ptpmt1)
8. CDP-DG(22:5(7Z,10Z,13Z,16Z,19Z)/18:0) + PG(22:5(7Z,10Z,13Z,16Z,19Z)/18:0) => Cytidine monophosphate + CL(22:5(7Z,10Z,13Z,16Z,19Z)/18:0/22:5(7Z,10Z,13Z,16Z,19Z)/18:0); catalyst: Cardiolipin synthase (CMP-forming) (Crls1)

Linked pathways:
Glycolysis via Dihydroxyacetone phosphate

Proteins:
Glycerol-3-phosphate acyltransferase 1, mitochondrial (Gpam, Q61586); Phosphatidylglycerophosphatase and protein-tyrosine phosphatase 1 (Ptpmt1, Q66GT5); CDP-diacylglycerol--glycerol-3-phosphate 3-phosphatidyltransferase, mitochondrial (Pgs1, Q8BHF7); Phosphatidate cytidylyltransferase 2 (Cds2, Q99L43); 1-acyl-sn-glycerol-3-phosphate acyltransferase epsilon (Agpat5, Q9D1E8); Cardiolipin synthase (CMP-forming) (Crls1, Q80ZM8); Glycerol-3-phosphate dehydrogenase [NAD(+)], cytoplasmic (Gpd1, P13707)

Metabolites:
CDP-DG(22:5(7Z,10Z,13Z,16Z,19Z)/18:0); CL(22:5(7Z,10Z,13Z,16Z,19Z)/18:0/22:5(7Z,10Z,13Z,16Z,19Z)/18:0); Clupanodonoyl-CoA; Coenzyme A; Cytidine monophosphate; Cytidine triphosphate; Dihydroxyacetone phosphate; Glycerol 3-phosphate; Hydrogen Ion; LPA(22:5(7Z,10Z,13Z,16Z,19Z)/0:0); NAD; NADH; PA(22:5(7Z,10Z,13Z,16Z,19Z)/18:0); PG(22:5(7Z,10Z,13Z,16Z,19Z)/18:0); PGP(22:5(7Z,10Z,13Z,16Z,19Z)/18:0); Phosphate; Pyrophosphate; Stearoyl-CoA; Water